A KEGG organism pathway
Organism: Arthrobacter caoxuetaonis (Prokaryotes > Bacteria > Actinomycetota > Arthrobacter) (part 6 of 6)
The steps and any description are KEGG's general ones. This genome's genes are matched to them by orthology.

[Further reactions]
myo-Inositol 4-phosphate <=> myo-Inositol. myo-Inositol 4-phosphate + H2O <=> myo-Inositol + Orthophosphate (R01186, EC 3.1.3.25). Catalysed by myo-inositol-1(or 4)-monophosphatase: NF551_05435.
Glycerone <=> Glycerone phosphate. Phosphoenolpyruvate + Glycerone <=> Pyruvate + Glycerone phosphate (R01012, EC 2.7.1.121). Catalysed by phosphoenolpyruvate---glycerone phosphotransferase subunit DhaK: dhaK (NF551_00535); phosphoenolpyruvate---glycerone phosphotransferase subunit DhaL: dhaL (NF551_00540); phosphoenolpyruvate---glycerone phosphotransferase subunit DhaM: dhaM (NF551_00545).
Agmatine <=> N-Carbamoylputrescine. Agmatine + H2O <=> N-Carbamoylputrescine + Ammonia (R01416, EC 3.5.3.12). Catalysed by agmatine deiminase: NF551_03570.
N-Carbamoylputrescine <=> Putrescine. N-Carbamoylputrescine + H2O <=> Putrescine + CO2 + Ammonia (R01152, EC 3.5.1.53). Catalysed by N-carbamoylputrescine amidase: NF551_04040.
Putrescine <=> 4-Aminobutyraldehyde. Putrescine + Oxygen + H2O <=> 4-Aminobutyraldehyde + Ammonia + Hydrogen peroxide (R01151, EC 1.4.3.10). Catalysed by putrescine oxidase: NF551_13355.
4-Aminobutyraldehyde <=> 4-Aminobutanoate. 4-Aminobutyraldehyde + NADP+ + H2O <=> 4-Aminobutanoate + NADPH + H+ (R01986, EC 1.2.1.3). Catalysed by aldehyde dehydrogenase (NAD+): NF551_00350.
4-Aminobutyraldehyde <=> 4-Aminobutanoate. 4-Aminobutyraldehyde + NAD+ + H2O <=> 4-Aminobutanoate + NADH + H+ (R02549, EC 1.2.1.19, 1.2.1.3). Catalysed by aldehyde dehydrogenase (NAD+): NF551_00350; aminobutyraldehyde dehydrogenase: NF551_05135.
3,4-Dihydroxymandelaldehyde <=> 3,4-Dihydroxyphenylethyleneglycol. 3,4-Dihydroxyphenylethyleneglycol + NAD+ <=> 3,4-Dihydroxymandelaldehyde + NADH + H+ (R04880, EC 1.1.1.1). Catalysed by S-(hydroxymethyl)glutathione dehydrogenase / alcohol dehydrogenase: NF551_03745; alcohol dehydrogenase, propanol-preferring: NF551_02110, adhP, NF551_14515.
Creatinine <=> N-Methylhydantoin. Creatinine + H2O <=> N-Methylhydantoin + Ammonia (R02922, EC 3.5.4.21). Catalysed by cytosine/creatinine deaminase: NF551_03305.
N-Methylhydantoin <=> N-Carbamoylsarcosine. ATP + N-Methylhydantoin + 2 H2O <=> ADP + Orthophosphate + N-Carbamoylsarcosine (R03187, EC 3.5.2.14). Catalysed by N-methylhydantoinase A: NF551_02590; N-methylhydantoinase B: NF551_02595.
L-Glutamate 5-semialdehyde <=> L-Glutamate. L-Glutamate 5-semialdehyde + NAD+ + H2O <=> L-Glutamate + NADH + H+ (R00245, EC 1.2.1.88). Catalysed by RHH-type transcriptional regulator, proline utilization regulon repressor / proline dehydrogenase / delta 1-pyrroline-5-carboxylate dehydrogenase: NF551_14710.
Parapyruvate <=> Pyruvate. Parapyruvate <=> 2 Pyruvate (R00008, EC 4.1.3.17). Catalysed by 4-hydroxy-4-methyl-2-oxoglutarate aldolase: ligK (NF551_02630), NF551_03880.
UDP-L-arabinose <=> UDP-L-arabinofuranose (R09009, EC 5.4.99.9). Catalysed by UDP-galactopyranose mutase: glf.
sn-Glycerol 3-phosphate <=> Glycerol. sn-Glycerol 3-phosphate + H2O <=> Glycerol + Orthophosphate (R00841, EC 3.1.3.21). Catalysed by glycerol-1-phosphatase: NF551_06365.
sn-Glycerol 3-phosphate <=> Glycerone phosphate. sn-Glycerol 3-phosphate + NAD+ <=> Glycerone phosphate + NADH + H+ (R00842, EC 1.1.1.94). Catalysed by glycerol-3-phosphate dehydrogenase (NAD(P)+): NF551_10500.
sn-Glycerol 3-phosphate <=> Glycerone phosphate. sn-Glycerol 3-phosphate + NADP+ <=> Glycerone phosphate + NADPH + H+ (R00844, EC 1.1.1.94). Catalysed by glycerol-3-phosphate dehydrogenase (NAD(P)+): NF551_10500.
sn-Glycerol 3-phosphate <=> Glycerol. ATP + Glycerol <=> ADP + sn-Glycerol 3-phosphate (R00847, EC 2.7.1.30). Catalysed by glycerol kinase: glpK (NF551_09060).
sn-Glycerol 3-phosphate <=> Glycerone phosphate. sn-Glycerol 3-phosphate + FAD <=> Glycerone phosphate + FADH2 (R00848, EC 1.1.5.3). Catalysed by glycerol-3-phosphate dehydrogenase: NF551_12425.
N-Acetyl-D-glucosamine 6-phosphate <=> D-Glucosamine 6-phosphate. N-Acetyl-D-glucosamine 6-phosphate + H2O <=> D-Glucosamine 6-phosphate + Acetate (R02059, EC 3.5.1.25). Catalysed by N-acetylglucosamine-6-phosphate deacetylase: NF551_01500.
Taurocholate <=> Cholic acid. Taurocholate + H2O <=> Cholic acid + Taurine (R02797, EC 3.5.1.24). Catalysed by choloylglycine hydrolase: bsh (NF551_11050).
Glycocholate <=> Cholic acid. Glycocholate + H2O <=> Cholic acid + Glycine (R05835, EC 3.5.1.24). Catalysed by choloylglycine hydrolase: bsh.
CDP-diacylglycerol <=> Phosphatidylglycerophosphate. CDP-diacylglycerol + sn-Glycerol 3-phosphate <=> CMP + Phosphatidylglycerophosphate (R01801, EC 2.7.8.5). Catalysed by CDP-diacylglycerol---glycerol-3-phosphate 3-phosphatidyltransferase: pgsA (NF551_06040).
CDP-diacylglycerol + Phosphatidylglycerol <=> Cardiolipin. Phosphatidylglycerol + CDP-diacylglycerol <=> Cardiolipin + CMP (R02030, EC 2.7.8.41). Catalysed by cardiolipin synthase (CMP-forming): NF551_05670.
Cardiolipin <=> Phosphatidylglycerol. 2 Phosphatidylglycerol <=> Cardiolipin + Glycerol (R07390, EC 2.7.8.-). Catalysed by cardiolipin synthase A/B: cls (NF551_14170).
D-Glucose 6-phosphate <=> D-Glucose. ATP + D-Glucose <=> ADP + D-Glucose 6-phosphate (R00299, EC 2.7.1.2). Catalysed by glucokinase: NF551_02940, NF551_06665.
D-Glucose 6-phosphate <=> D-Fructose 6-phosphate (R00771, EC 5.3.1.9). Catalysed by glucose-6-phosphate isomerase: NF551_08350.
D-Glucose 6-phosphate <=> 1D-myo-Inositol 3-phosphate (R07324, EC 5.5.1.4). Catalysed by myo-inositol-1-phosphate synthase: NF551_15585, NF551_16400.
D-Ornithine <=> D-Arginine. D-Arginine + H2O <=> D-Ornithine + Urea (R02458, EC 3.5.3.10). Catalysed by guanidinobutyrase / D-arginase: speB (NF551_03065).
Glutathione <=> Cys-Gly. Glutathione + H2O <=> Cys-Gly + L-Glutamate (R00494, EC 3.4.19.13). Catalysed by gamma-glutamyltranspeptidase / glutathione hydrolase: NF551_04025.
Cys-Gly <=> Glycine + L-Cysteine. Cys-Gly + H2O <=> L-Cysteine + Glycine (R00899, EC 3.4.11.1, 3.4.11.2). Catalysed by leucyl aminopeptidase: NF551_07000, NF551_12105; aminopeptidase N: pepN (NF551_08495), pepN (NF551_09960).
Glutathione <=> (5-L-Glutamyl)-L-amino acid. Glutathione + L-Amino acid <=> Cys-Gly + (5-L-Glutamyl)-L-amino acid (R01262, EC 2.3.2.2). Catalysed by gamma-glutamyltranspeptidase / glutathione hydrolase: NF551_04025.
R-S-Glutathione <=> R-S-Cysteinylglycine. R-S-Glutathione + H2O <=> R-S-Cysteinylglycine + L-Glutamate (R03916, EC 2.3.2.2). Catalysed by gamma-glutamyltranspeptidase / glutathione hydrolase: NF551_04025.
R-S-Cysteinylglycine <=> S-Substituted L-cysteine. R-S-Cysteinylglycine + H2O <=> S-Substituted L-cysteine + Glycine (R04951, EC 3.4.11.1, 3.4.11.2). Catalysed by leucyl aminopeptidase: NF551_07000, NF551_12105; aminopeptidase N: pepN.
(R)-Malate <=> Pyruvate. (R)-Malate + NAD+ <=> Pyruvate + CO2 + NADH + H+ (R00215, EC 1.1.1.83). Catalysed by tartrate dehydrogenase/decarboxylase / D-malate dehydrogenase: NF551_07795.
4-Carboxy-4-hydroxy-2-oxoadipate <=> Oxaloacetate. 4-Carboxy-4-hydroxy-2-oxoadipate <=> Oxaloacetate + Pyruvate (R00350, EC 4.1.3.17). Catalysed by 4-hydroxy-4-methyl-2-oxoglutarate aldolase: ligK, NF551_03880.
L-Asparagine <=> L-Aspartate. L-Asparagine + H2O <=> L-Aspartate + Ammonia (R00485, EC 3.5.1.1). Catalysed by L-asparaginase: NF551_03150.
Formamide <=> Ammonia. Formamide + H2O <=> Formate + Ammonia (R00524, EC 3.5.1.49). Catalysed by formamidase: NF551_14500.
ITP <=> IMP. ITP + H2O <=> IMP + Diphosphate (R00720, EC 3.6.1.66). Catalysed by XTP/dITP diphosphohydrolase: rdgB.
ITP <=> IDP. ATP + IDP <=> ADP + ITP (R00722, EC 2.7.4.6). Catalysed by nucleoside-diphosphate kinase: ndk.
Ethanol <=> Acetaldehyde. Ethanol + NAD+ <=> Acetaldehyde + NADH + H+ (R00754, EC 1.1.1.1). Catalysed by S-(hydroxymethyl)glutathione dehydrogenase / alcohol dehydrogenase: NF551_03745; alcohol dehydrogenase, propanol-preferring: NF551_02110, adhP, NF551_14515.
Mannitol <=> D-Fructose. Mannitol + NAD+ <=> D-Fructose + NADH + H+ (R00868, EC 1.1.1.67). Catalysed by mannitol 2-dehydrogenase: NF551_16095.
D-Sorbitol <=> D-Fructose. D-Sorbitol + NAD+ <=> D-Fructose + NADH + H+ (R00875, EC 1.1.1.14). Catalysed by L-iditol 2-dehydrogenase: NF551_16060.
Dolichyl phosphate D-mannose <=> GDP-mannose + Dolichyl phosphate. GDP-mannose + Dolichyl phosphate <=> GDP + Dolichyl phosphate D-mannose (R01009, EC 2.4.1.83). Catalysed by dolichol-phosphate mannosyltransferase: NF551_08700.
D-Ribose <=> D-Ribose 5-phosphate. ATP + D-Ribose <=> ADP + D-Ribose 5-phosphate (R01051, EC 2.7.1.15). Catalysed by ribokinase: NF551_03175.
O-Acetyl-L-homoserine <=> L-Homocysteine. O-Acetyl-L-homoserine + Hydrogen sulfide <=> L-Homocysteine + Acetate (R01287, EC 2.5.1.49). Catalysed by O-acetylhomoserine (thiol)-lyase: NF551_00935, NF551_05555.
5-Methylcytosine <=> Thymine. 5-Methylcytosine + H2O <=> Thymine + Ammonia (R01411, EC 3.5.4.1). Catalysed by cytosine/creatinine deaminase: NF551_03305.
D-Xylose <=> D-Xylulose (R01432, EC 5.3.1.5). Catalysed by xylose isomerase: xylA.
Deoxycytidine <=> dCMP. dCMP + H2O <=> Deoxycytidine + Orthophosphate (R01664, EC 3.1.3.5). Catalysed by 5'-nucleotidase: NF551_18910; 5'-nucleotidase: NF551_00840.
Pyridoxal <=> Pyridoxine. Pyridoxine + NADP+ <=> Pyridoxal + NADPH + H+ (R01708, EC 1.1.1.65). Catalysed by pyridoxine 4-dehydrogenase: NF551_03800.
Pyridoxal <=> Pyridoxamine. Pyridoxamine + H2O + Oxygen <=> Pyridoxal + Ammonia + Hydrogen peroxide (R01710, EC 1.4.3.5). Catalysed by pyridoxamine 5'-phosphate oxidase: NF551_06290.
Pyridoxal <=> Pyridoxine. Pyridoxine + Oxygen <=> Pyridoxal + Hydrogen peroxide (R01711, EC 1.4.3.5). Catalysed by pyridoxamine 5'-phosphate oxidase: NF551_06290.
O-Acetyl-L-homoserine <=> L-Homoserine. Acetyl-CoA + L-Homoserine <=> CoA + O-Acetyl-L-homoserine (R01776, EC 2.3.1.31). Catalysed by homoserine O-acetyltransferase/O-succinyltransferase: NF551_05560.
Quinate <=> 3-Dehydroquinate. Quinate + NAD+ <=> 3-Dehydroquinate + NADH + H+ (R01872, EC 1.1.1.24). Catalysed by quinate/shikimate dehydrogenase (NAD+): NF551_08110, NF551_14275.
O-Acetyl-L-homoserine <=> L-Homocysteine. O-Acetyl-L-homoserine + Thiosulfate + Thioredoxin + H+ <=> L-Homocysteine + Sulfite + Thioredoxin disulfide + Acetate (R02026). Catalysed by cystathionine gamma-synthase: NF551_02375, NF551_13125; O-acetylhomoserine (thiol)-lyase: NF551_00935, NF551_05555.
Imidazole-4-acetaldehyde <=> Imidazole-4-acetate. Imidazole-4-acetaldehyde + NAD+ + H2O <=> Imidazole-4-acetate + NADH + H+ (R04065, EC 1.2.1.3). Catalysed by aldehyde dehydrogenase (NAD+): NF551_00350.
Nicotinamide-beta-riboside <=> Nicotinamide. Nicotinamide-beta-riboside + Orthophosphate <=> Nicotinamide + alpha-D-Ribose 1-phosphate (R02294, EC 2.4.2.1). Catalysed by purine-nucleoside phosphorylase: NF551_05220.
Nicotinamide-beta-riboside <=> Nicotinamide D-ribonucleotide. Nicotinamide D-ribonucleotide + H2O <=> Nicotinamide-beta-riboside + Orthophosphate (R02323, EC 3.1.3.5). Catalysed by 5'-nucleotidase: NF551_18910; 5'-nucleotidase: NF551_00840.
Nicotinamide D-ribonucleotide <=> NAD+. NAD+ + H2O <=> AMP + Nicotinamide D-ribonucleotide (R00103, EC 3.6.1.22). Catalysed by NAD+ diphosphatase: nudC.
Nicotinamide D-ribonucleotide <=> NAD+. ATP + Nicotinamide D-ribonucleotide <=> Diphosphate + NAD+ (R00137, EC 2.7.7.18). Catalysed by nicotinate-nucleotide adenylyltransferase: nadD.
Nicotinamide D-ribonucleotide <=> Nicotinamide. Nicotinamide D-ribonucleotide + Diphosphate <=> Nicotinamide + 5-Phospho-alpha-D-ribose 1-diphosphate (R01271, EC 2.4.2.12). Catalysed by nicotinamide phosphoribosyltransferase: NF551_17860.
Nicotinamide D-ribonucleotide <=> Nicotinate D-ribonucleotide. Nicotinamide D-ribonucleotide + H2O <=> Nicotinate D-ribonucleotide + Ammonia (R02322, EC 3.5.1.42). Catalysed by nicotinamide-nucleotide amidase: NF551_06045, NF551_16180.
2-Dehydro-3-deoxy-L-rhamnonate <=> 2,4-Diketo-3-deoxy-L-fuconate. 2-Dehydro-3-deoxy-L-rhamnonate + NAD+ <=> 2,4-Diketo-3-deoxy-L-fuconate + NADH + H+ (R11339, EC 1.1.1.401). Catalysed by 2-dehydro-3-deoxy-L-rhamnonate dehydrogenase (NAD+): NF551_14240.
Deoxycytidine <=> Deoxyuridine. Deoxycytidine + H2O <=> Deoxyuridine + Ammonia (R02485, EC 3.5.4.5). Catalysed by cytidine deaminase: NF551_04520.
Deoxyuridine <=> dUMP. ATP + Deoxyuridine <=> ADP + dUMP (R02099, EC 2.7.1.21). Catalysed by thymidine kinase: NF551_07105.
Deoxyuridine <=> dUMP. dUMP + H2O <=> Deoxyuridine + Orthophosphate (R02102, EC 3.1.3.5). Catalysed by 5'-nucleotidase: NF551_18910; 5'-nucleotidase: NF551_00840.
Deoxyuridine <=> Uracil. Deoxyuridine + Orthophosphate <=> Uracil + 2-Deoxy-D-ribose 1-phosphate (R02484, EC 2.4.2.4, 2.4.2.1). Catalysed by thymidine phosphorylase: NF551_04525; purine-nucleoside phosphorylase: NF551_05220.
beta-D-Fructose 6-phosphate <=> alpha-D-Glucose 6-phosphate. alpha-D-Glucose 6-phosphate <=> beta-D-Fructose 6-phosphate (R02740, EC 5.3.1.9). Catalysed by glucose-6-phosphate isomerase: NF551_08350.
2-Deoxy-D-ribose 5-phosphate <=> D-Glyceraldehyde 3-phosphate. 2-Deoxy-D-ribose 5-phosphate <=> D-Glyceraldehyde 3-phosphate + Acetaldehyde (R01066, EC 4.1.2.4). Catalysed by deoxyribose-phosphate aldolase: deoC (NF551_05190).
2-Deoxy-D-ribose 5-phosphate <=> Deoxyribose. 2-Deoxy-D-ribose 5-phosphate + ADP <=> Deoxyribose + ATP (R02750, EC 2.7.1.15). Catalysed by ribokinase: NF551_03175.
3-Oxoacyl-[acyl-carrier protein] <=> (3R)-3-Hydroxyacyl-[acyl-carrier protein]. (3R)-3-Hydroxyacyl-[acyl-carrier protein] + NADP+ <=> 3-Oxoacyl-[acyl-carrier protein] + NADPH + H+ (R02767, EC 1.1.1.100). Catalysed by 3-oxoacyl-[acyl-carrier protein] reductase: NF551_01190, NF551_06515, NF551_08445, NF551_08545.
UDP-N-acetylmuramoyl-L-alanine <=> UDP-N-acetylmuramoyl-L-alanyl-D-glutamate. ATP + UDP-N-acetylmuramoyl-L-alanine + D-Glutamate <=> ADP + Orthophosphate + UDP-N-acetylmuramoyl-L-alanyl-D-glutamate (R02783, EC 6.3.2.9). Catalysed by UDP-N-acetylmuramoylalanine--D-glutamate ligase: murD (NF551_06760).
UDP-N-acetylmuramoyl-L-alanyl-gamma-D-glutamyl-L-lysine <=> UDPMurNAc(oyl-L-Ala-D-gamma-Glu-L-Lys-D-Ala-D-Ala). ATP + UDP-N-acetylmuramoyl-L-alanyl-gamma-D-glutamyl-L-lysine + D-Alanyl-D-alanine <=> ADP + Orthophosphate + UDPMurNAc(oyl-L-Ala-D-gamma-Glu-L-Lys-D-Ala-D-Ala) (R04573, EC 6.3.2.10). Catalysed by UDP-N-acetylmuramoyl-tripeptide--D-alanyl-D-alanine ligase: NF551_06750.
UDPMurNAc(oyl-L-Ala-D-gamma-Glu-L-Lys-D-Ala-D-Ala) <=> MurAc(oyl-L-Ala-D-gamma-Glu-L-Lys-D-Ala-D-Ala)-diphospho-undecaprenol. UDPMurNAc(oyl-L-Ala-D-gamma-Glu-L-Lys-D-Ala-D-Ala) + di-trans,poly-cis-Undecaprenyl phosphate <=> UMP + MurAc(oyl-L-Ala-D-gamma-Glu-L-Lys-D-Ala-D-Ala)-diphospho-undecaprenol (R05629, EC 2.7.8.13). Catalysed by phospho-N-acetylmuramoyl-pentapeptide-transferase: mraY.
MurAc(oyl-L-Ala-D-gamma-Glu-L-Lys-D-Ala-D-Ala)-diphospho-undecaprenol <=> Undecaprenyl-diphospho-N-acetylmuramoyl-(N-acetylglucosamine)-L-alanyl-gamma-D-glutamyl-L-lysyl-D-alanyl-D-alanine. MurAc(oyl-L-Ala-D-gamma-Glu-L-Lys-D-Ala-D-Ala)-diphospho-undecaprenol + UDP-N-acetyl-alpha-D-glucosamine <=> Undecaprenyl-diphospho-N-acetylmuramoyl-(N-acetylglucosamine)-L-alanyl-gamma-D-glutamyl-L-lysyl-D-alanyl-D-alanine + UDP (R05662, EC 2.4.1.227). Catalysed by UDP-N-acetylglucosamine--N-acetylmuramyl-(pentapeptide) pyrophosphoryl-undecaprenol N-acetylglucosamine transferase: murG.
Undecaprenyl-diphospho-N-acetylmuramoyl-(N-acetylglucosamine)-L-alanyl-gamma-D-glutamyl-L-lysyl-D-alanyl-D-alanine <=> Undecaprenyl-diphospho-N-acetylmuramoyl-(N-acetylglucosamine)-L-alanyl-D-isoglutaminyl-L-lysyl-D-alanyl-D-alanine. ATP + Undecaprenyl-diphospho-N-acetylmuramoyl-(N-acetylglucosamine)-L-alanyl-gamma-D-glutamyl-L-lysyl-D-alanyl-D-alanine + Ammonia <=> ADP + Orthophosphate + Undecaprenyl-diphospho-N-acetylmuramoyl-(N-acetylglucosamine)-L-alanyl-D-isoglutaminyl-L-lysyl-D-alanyl-D-alanine (R05030, EC 6.3.5.13). Catalysed by lipid II isoglutaminyl synthase (glutamine-hydrolysing): NF551_09450; lipid II isoglutaminyl synthase (glutamine-hydrolysing): NF551_09445.
XTP <=> Xanthosine 5'-phosphate. XTP + H2O <=> Xanthosine 5'-phosphate + Diphosphate (R02720, EC 3.6.1.66). Catalysed by XTP/dITP diphosphohydrolase: rdgB.
Pantetheine <=> Pantetheine 4'-phosphate. ATP + Pantetheine <=> ADP + Pantetheine 4'-phosphate (R02971, EC 2.7.1.33). Catalysed by type I pantothenate kinase: coaA.
3-Mercaptolactate <=> Mercaptopyruvate. 3-Mercaptolactate + NAD+ <=> Mercaptopyruvate + NADH + H+ (R03104, EC 1.1.1.27). Catalysed by L-lactate dehydrogenase: NF551_04035.
UDP-N-acetylmuramoyl-L-alanine <=> UDP-N-acetylmuramate. ATP + UDP-N-acetylmuramate + L-Alanine <=> ADP + Orthophosphate + UDP-N-acetylmuramoyl-L-alanine (R03193, EC 6.3.2.8). Catalysed by UDP-N-acetylmuramate--alanine ligase: murC (NF551_06775).
O-Acetyl-L-homoserine <=> L-Cystathionine. O-Acetyl-L-homoserine + L-Cysteine <=> L-Cystathionine + Acetate (R03217, EC 2.5.1.48). Catalysed by cystathionine gamma-synthase: NF551_02375, NF551_13125.
4-Trimethylammoniobutanal <=> 4-Trimethylammoniobutanoate. 4-Trimethylammoniobutanal + NAD+ + H2O <=> 4-Trimethylammoniobutanoate + NADH + H+ (R03283, EC 1.2.1.3). Catalysed by aldehyde dehydrogenase (NAD+): NF551_00350.
2-Carboxy-2,5-dihydro-5-oxofuran-2-acetate <=> 3-Carboxy-cis,cis-muconate (R03307, EC 5.5.1.2). Catalysed by 3-carboxy-cis,cis-muconate cycloisomerase: NF551_12855.
3-Carboxy-cis,cis-muconate <=> 3,4-Dihydroxybenzoate. 3,4-Dihydroxybenzoate + Oxygen <=> 3-Carboxy-cis,cis-muconate (R01631, EC 1.13.11.3). Catalysed by protocatechuate 3,4-dioxygenase, alpha subunit: pcaG (NF551_12860); protocatechuate 3,4-dioxygenase, beta subunit: pcaH (NF551_12865).
2-Carboxy-2,5-dihydro-5-oxofuran-2-acetate <=> 2-Oxo-2,3-dihydrofuran-5-acetate. 2-Carboxy-2,5-dihydro-5-oxofuran-2-acetate <=> 2-Oxo-2,3-dihydrofuran-5-acetate + CO2 (R03470, EC 4.1.1.44). Catalysed by 3-oxoadipate enol-lactonase / 4-carboxymuconolactone decarboxylase: pcaC, NF551_12850.
2',3'-Cyclic AMP <=> 3'-AMP. 2',3'-Cyclic AMP + H2O <=> 3'-AMP (R03537, EC 3.1.4.16). Catalysed by 2',3'-cyclic-nucleotide 2'-phosphodiesterase / 3'-nucleotidase: NF551_03615.
3'-AMP <=> Adenosine. 3'-AMP + H2O <=> Adenosine + Orthophosphate (R01562, EC 3.1.3.6). Catalysed by 2',3'-cyclic-nucleotide 2'-phosphodiesterase / 3'-nucleotidase: NF551_03615.
2',3'-Cyclic UMP <=> 3'-UMP. 2',3'-Cyclic UMP + H2O <=> 3'-UMP (R03538, EC 3.1.4.16). Catalysed by 2',3'-cyclic-nucleotide 2'-phosphodiesterase / 3'-nucleotidase: NF551_03615.
3'-UMP <=> Uridine. 3'-UMP + H2O <=> Uridine + Orthophosphate (R01877, EC 3.1.3.6). Catalysed by 2',3'-cyclic-nucleotide 2'-phosphodiesterase / 3'-nucleotidase: NF551_03615.
Cyanate <=> Carbamate. Cyanate + H+ + HCO3- <=> CO2 + Carbamate (R03546, EC 4.2.1.104). Catalysed by cyanate lyase: cynS (NF551_15355).
Carbamate <=> Carbamoyl phosphate. ATP + Carbamate <=> ADP + Carbamoyl phosphate (R01395, EC 6.3.5.5). Catalysed by carbamoyl-phosphate synthase large subunit: carB; carbamoyl-phosphate synthase small subunit: carA.
D-Allose 6-phosphate <=> D-Allulose 6-phosphate (R09030, EC 5.3.1.6). Catalysed by ribose 5-phosphate isomerase B: NF551_09950.
L-Selenocysteine <=> L-Alanine + Hydrogen selenide. L-Selenocysteine + Reduced acceptor <=> Hydrogen selenide + L-Alanine + Acceptor (R03599, EC 4.4.1.16). Catalysed by cysteine desulfurase / selenocysteine lyase: NF551_05035.
Phylloquinone <=> Phylloquinol. Phylloquinone + NADH + H+ <=> Phylloquinol + NAD+ (R03816, EC 1.6.5.2). Catalysed by NAD(P)H dehydrogenase (quinone): NF551_07170.
Glutaminyl-tRNA <=> L-Glutamyl-tRNA(Gln). Glutaminyl-tRNA + L-Glutamate + Orthophosphate + ADP <=> L-Glutamyl-tRNA(Gln) + L-Glutamine + ATP + H2O (R03905, EC 6.3.5.7). Catalysed by aspartyl-tRNA(Asn)/glutamyl-tRNA(Gln) amidotransferase subunit A: gatA (NF551_05490); aspartyl-tRNA(Asn)/glutamyl-tRNA(Gln) amidotransferase subunit B: gatB (NF551_05495); aspartyl-tRNA(Asn)/glutamyl-tRNA(Gln) amidotransferase subunit C: gatC (NF551_05485).
2',3'-Cyclic CMP <=> 3'-CMP. 2',3'-Cyclic CMP + H2O <=> 3'-CMP (R03929, EC 3.1.4.16). Catalysed by 2',3'-cyclic-nucleotide 2'-phosphodiesterase / 3'-nucleotidase: NF551_03615.
3'-CMP <=> Cytidine. 3'-CMP + H2O <=> Cytidine + Orthophosphate (R02370, EC 3.1.3.6). Catalysed by 2',3'-cyclic-nucleotide 2'-phosphodiesterase / 3'-nucleotidase: NF551_03615.
2-Methylbut-2-enoyl-CoA <=> (S)-2-Methylbutanoyl-CoA. (S)-2-Methylbutanoyl-CoA + Acceptor <=> 2-Methylbut-2-enoyl-CoA + Reduced acceptor (R03172, EC 1.3.8.5). Catalysed by short-chain 2-methylacyl-CoA dehydrogenase: NF551_05800.
(1E)-4-Oxobut-1-ene-1,2,4-tricarboxylate <=> (1E,3E)-4-Hydroxybuta-1,3-diene-1,2,4-tricarboxylate (R07839, EC 5.3.2.8). Catalysed by 4-oxalomesaconate tautomerase: NF551_02620.
4-Hydroxyphenylethanol <=> 4-Hydroxyphenylacetaldehyde. 4-Hydroxyphenylethanol + NAD+ <=> 4-Hydroxyphenylacetaldehyde + NADH + H+ (R04304, EC 1.1.1.90). Catalysed by aryl-alcohol dehydrogenase: NF551_00905.
4-Carboxy-4-hydroxy-2-oxoadipate <=> (1E)-4-Oxobut-1-ene-1,2,4-tricarboxylate. 4-Carboxy-4-hydroxy-2-oxoadipate <=> (1E)-4-Oxobut-1-ene-1,2,4-tricarboxylate + H2O (R04478, EC 4.2.1.83). Catalysed by 4-oxalmesaconate hydratase: NF551_02625.
Phenylpropanoate <=> trans-Cinnamate. Phenylpropanoate + NAD+ <=> trans-Cinnamate + NADH + H+ (R02252, EC 1.3.1.31). Catalysed by 2-enoate reductase: NF551_03520.
Phenylpropanoate <=> cis-3-(Carboxy-ethyl)-3,5-cyclo-hexadiene-1,2-diol. Phenylpropanoate + Oxygen + NADH + H+ <=> cis-3-(Carboxy-ethyl)-3,5-cyclo-hexadiene-1,2-diol + NAD+ (R06782, EC 1.14.12.19). Catalysed by 3-phenylpropionate/trans-cinnamate dioxygenase ferredoxin reductase component: NF551_14465, NF551_15035; 3-phenylpropionate/trans-cinnamate dioxygenase ferredoxin component: NF551_14470.
5-Hydroxyindoleacetaldehyde <=> 5-Hydroxyindoleacetate. 5-Hydroxyindoleacetaldehyde + NAD+ + H2O <=> 5-Hydroxyindoleacetate + H+ + NADH (R04903, EC 1.2.1.3). Catalysed by aldehyde dehydrogenase (NAD+): NF551_00350.
L-Selenocysteine <=> L-Selenocystathionine. O-Phosphorylhomoserine + L-Selenocysteine <=> L-Selenocystathionine + Orthophosphate (R04944, EC 2.5.1.48). Catalysed by cystathionine gamma-synthase: NF551_02375, NF551_13125.
L-Selenocystathionine <=> Selenohomocysteine. L-Selenocystathionine + H2O <=> Selenohomocysteine + Ammonia + Pyruvate (R04941, EC 4.4.1.13). Catalysed by cysteine-S-conjugate beta-lyase: NF551_12490.
L-Selenomethionine <=> Selenomethionyl-tRNA(Met). ATP + L-Selenomethionine + tRNA(Met) <=> AMP + Diphosphate + Selenomethionyl-tRNA(Met) (R04773, EC 6.1.1.10). Catalysed by methionyl-tRNA synthetase: metG (NF551_10645).
L-Selenocysteine <=> L-Selenocystathionine. O-Succinyl-L-homoserine + L-Selenocysteine <=> L-Selenocystathionine + Succinate (R04946, EC 2.5.1.48). Catalysed by cystathionine gamma-synthase: NF551_02375, NF551_13125.
2',3'-Cyclic GMP <=> Guanosine 3'-phosphate. 2',3'-Cyclic GMP + H2O <=> Guanosine 3'-phosphate (R05135, EC 3.1.4.16). Catalysed by 2',3'-cyclic-nucleotide 2'-phosphodiesterase / 3'-nucleotidase: NF551_03615.
Guanosine 3'-phosphate <=> Guanosine. Guanosine 3'-phosphate + H2O <=> Guanosine + Orthophosphate (R02148, EC 3.1.3.6). Catalysed by 2',3'-cyclic-nucleotide 2'-phosphodiesterase / 3'-nucleotidase: NF551_03615.
trans-3-Chloroacrylic acid <=> trans-3-Chloroallyl aldehyde. trans-3-Chloroallyl aldehyde + H2O <=> trans-3-Chloroacrylic acid + 2 H+ (R05237, EC 1.2.1.3). Catalysed by aldehyde dehydrogenase (NAD+): NF551_00350.
trans-3-Chloroallyl aldehyde <=> trans-3-Chloro-2-propene-1-ol. trans-3-Chloro-2-propene-1-ol + NAD+ <=> trans-3-Chloroallyl aldehyde + NADH + H+ (R05233, EC 1.1.1.1). Catalysed by S-(hydroxymethyl)glutathione dehydrogenase / alcohol dehydrogenase: NF551_03745; alcohol dehydrogenase, propanol-preferring: NF551_02110, adhP, NF551_14515.
cis-3-Chloroacrylic acid <=> cis-3-Chloroallyl aldehyde. cis-3-Chloroallyl aldehyde + H2O <=> cis-3-Chloroacrylic acid + 2 H+ (R05238, EC 1.2.1.3). Catalysed by aldehyde dehydrogenase (NAD+): NF551_00350.
cis-3-Chloroallyl aldehyde <=> cis-3-Chloro-2-propene-1-ol. cis-3-Chloro-2-propene-1-ol + NAD+ <=> cis-3-Chloroallyl aldehyde + NADH + H+ (R05234, EC 1.1.1.1). Catalysed by S-(hydroxymethyl)glutathione dehydrogenase / alcohol dehydrogenase: NF551_03745; alcohol dehydrogenase, propanol-preferring: NF551_02110, adhP, NF551_14515.
Chloroacetic acid <=> Chloroacetaldehyde. Chloroacetaldehyde + NAD+ + H2O <=> Chloroacetic acid + NADH + H+ (R05286, EC 1.2.1.3). Catalysed by aldehyde dehydrogenase (NAD+): NF551_00350.
Chloroacetic acid <=> Glycolate. Chloroacetic acid + H2O <=> Glycolate + Hydrochloric acid (R05287, EC 3.8.1.3). Catalysed by haloacetate dehalogenase: NF551_09315.
4-Chlorocatechol <=> 5-Chloro-2-hydroxymuconic semialdehyde. 4-Chlorocatechol + Oxygen <=> 5-Chloro-2-hydroxymuconic semialdehyde (R05406, EC 1.13.11.2). Catalysed by catechol 2,3-dioxygenase: NF551_01615; catechol 2,3-dioxygenase: NF551_10290.
L-Allothreonine <=> Glycine. L-Allothreonine <=> Glycine + Acetaldehyde (R06171, EC 4.1.2.48). Catalysed by threonine aldolase: NF551_07340.
(R,R)-Tartaric acid <=> 2-Hydroxy-3-oxosuccinate. (R,R)-Tartaric acid + NAD+ <=> 2-Hydroxy-3-oxosuccinate + NADH + H+ (R06180, EC 1.1.1.93). Catalysed by tartrate dehydrogenase/decarboxylase / D-malate dehydrogenase: NF551_07795.
(R)-Lipoate <=> Lipoyl-AMP. ATP + (R)-Lipoate <=> Diphosphate + Lipoyl-AMP (R07770, EC 6.3.1.20). Catalysed by lipoate---protein ligase: NF551_08485.
Linamarin <=> Acetone cyanohydrin. Linamarin + H2O <=> Acetone cyanohydrin + beta-D-Glucose (R10040, EC 3.2.1.21). Catalysed by beta-glucosidase: NF551_03545, NF551_08095; beta-glucosidase: NF551_08180.
Propan-2-ol <=> Acetone. Propan-2-ol + NAD+ <=> Acetone + NADH + H+ (R10703, EC 1.1.1.-). Catalysed by alcohol dehydrogenase: NF551_04185; alcohol dehydrogenase: NF551_13315; NAD+-dependent secondary alcohol dehydrogenase Adh1: NF551_03630.
(S)-2-Aminobutanoate <=> 2-Oxobutanoate. (S)-2-Aminobutanoate + 2-Oxoglutarate <=> 2-Oxobutanoate + L-Glutamate (R10991, EC 2.6.1.42). Catalysed by branched-chain amino acid aminotransferase: NF551_10605.
(R)-Lipoate <=> Enzyme N6-(lipoyl)lysine. ATP + (R)-Lipoate + [Lipoyl-carrier protein]-L-lysine <=> Protein N6-(lipoyl)lysine + AMP + Diphosphate (R11143, EC 6.3.1.20). Catalysed by lipoate---protein ligase: NF551_08485.
Isomaltose <=> D-Glucose. Isomaltose + H2O <=> alpha-D-Glucose + D-Glucose (R01718, EC 3.2.1.10). Catalysed by oligo-1,6-glucosidase: NF551_11380, NF551_14865.
(R)-Lipoate <=> Lipoylprotein. ATP + (R)-Lipoate + Glycine cleavage system H <=> Lipoylprotein + AMP + Diphosphate (R12433, EC 6.3.1.20). Catalysed by lipoate---protein ligase: NF551_08485.
Dihydrolipoate <=> Dihydrolipoyl-AMP. ATP + Dihydrolipoate <=> Dihydrolipoyl-AMP + Diphosphate (R12434). Catalysed by lipoate---protein ligase: NF551_08485.
Daidzin <=> Daidzein. Daidzin + H2O <=> Daidzein + beta-D-Glucose (R13051, EC 3.2.1.21). Catalysed by beta-glucosidase: NF551_03545, NF551_08095; beta-glucosidase: NF551_08180.
Acyl-[acyl-carrier protein] + Malonyl-[acyl-carrier protein] <=> 3-Oxoacyl-[acyl-carrier protein] + CO2 + Acyl-carrier protein (R02768, EC 2.3.1.179). Catalysed by 3-oxoacyl-[acyl-carrier-protein] synthase II: NF551_01200, fabF.

[Other genes on the map]
atpB (NF551_11130): F0F1 ATP synthase subunit A [K02108]
NF551_11120: F0F1 ATP synthase subunit B [K02109]
atpE (NF551_11125): ATP synthase F0 subunit C [K02110]
atpA (NF551_11110): F0F1 ATP synthase subunit alpha [K02111; EC 7.1.2.2, 7.2.2.1]
atpD (NF551_11100): F0F1 ATP synthase subunit beta [K02112; EC 7.1.2.2, 7.2.2.1]
NF551_11115: F0F1 ATP synthase subunit delta [K02113]
NF551_11095: F0F1 ATP synthase subunit epsilon [K02114]
NF551_11105: F0F1 ATP synthase subunit gamma [K02115]
NF551_07385: V-type ATP synthase subunit A [K02117; EC 7.1.2.2, 7.2.2.1]
NF551_07380: V-type ATP synthase subunit B [K02118]
NF551_07375: V-type ATP synthase subunit D [K02120]
NF551_07400: ATP synthase subunit C [K02124]
ctaD (NF551_02105): cytochrome c oxidase subunit I [K02274; EC 7.1.1.9]
ctaD (NF551_08865): cytochrome c oxidase subunit I [K02274; EC 7.1.1.9]
coxB (NF551_08870): cytochrome c oxidase subunit II [K02275; EC 7.1.1.9]
NF551_08830: heme-copper oxidase subunit III [K02276; EC 7.1.1.9]
NF551_01495: glucosamine-6-phosphate deaminase [K02564; EC 3.5.99.6]
NF551_03815: glucosamine-6-phosphate deaminase [K02564; EC 3.5.99.6]
NF551_06740: penicillin-binding protein 2 [K03587; EC 3.4.16.4]
NF551_01670: aromatic ring-hydroxylating dioxygenase subunit alpha [K03862; EC 1.14.13.82]
NF551_01675: PDR/VanB family oxidoreductase [K03863]
NF551_04570: FAD-dependent oxidoreductase [K03885; EC 1.6.5.9]
NF551_07320: FAD-dependent oxidoreductase [K03885; EC 1.6.5.9]
NF551_08835: cytochrome c [K03889; EC 7.1.1.8]
NF551_08840: Rieske 2Fe-2S domain-containing protein [K03890; EC 7.1.1.8]
NF551_08845: cytochrome bc complex cytochrome b subunit [K03891; EC 7.1.1.8]
NF551_00110: penicillin-binding protein 2 [K05364]
dacB (NF551_00435): D-alanyl-D-alanine carboxypeptidase/D-alanyl-D-alanine-endopeptidase [K07259; EC 3.4.16.4, 3.4.21.-]
NF551_09690: M15 family metallopeptidase [K07260; EC 3.4.17.14]
NF551_03905: aminomethyl transferase family protein [K15066; EC 2.1.1.341]
NF551_03950: aminomethyl transferase family protein [K15066; EC 2.1.1.341]
NF551_08860: cytochrome c oxidase subunit 4 [K27109; EC 7.1.1.9]

This pathway is Metabolic pathways - Arthrobacter caoxuetaonis.
KEGG pathway acao01100

[Modules complete in this genome]
Valine/isoleucine biosynthesis, pyruvate => valine / 2-oxobutanoate => isoleucine (M00019)
Serine biosynthesis, glycerate-3P => serine (M00020)
Cysteine biosynthesis, serine => cysteine (M00021)
Shikimate pathway, phosphoenolpyruvate + erythrose-4P => chorismate (M00022)
GABA (gamma-Aminobutyrate) shunt (M00027)
C10-C20 isoprenoid biosynthesis, bacteria (M00364)
C10-C20 isoprenoid biosynthesis, archaea (M00365)
Histidine biosynthesis, PRPP => histidine (M00026)
Ornithine biosynthesis, glutamate => ornithine (M00028)
Methionine degradation (M00035)
De novo purine biosynthesis, PRPP + glutamine => IMP (M00048)
Adenine ribonucleotide biosynthesis, IMP => ADP,ATP (M00049)
Guanine ribonucleotide biosynthesis, IMP => GDP,GTP (M00050)
Pyrimidine ribonucleotide biosynthesis, UMP => UDP/UTP,CDP/CTP (M00052)
Deoxyribonucleotide biosynthesis, ADP/GDP/CDP/UDP => dATP/dGTP/dCTP/dUTP (M00053)
beta-Oxidation, acyl-CoA synthesis (M00086)
C1-unit interconversion, prokaryotes (M00140)
Succinate dehydrogenase, prokaryotes (M00149)
Citrate cycle, first carbon oxidation, oxaloacetate => 2-oxoglutarate (M00010)
Citrate cycle, second carbon oxidation, 2-oxoglutarate => oxaloacetate (M00011)
Glycolysis, core module involving three-carbon compounds (M00002)
Gluconeogenesis, oxaloacetate => fructose-6P (M00003)
Pentose phosphate pathway (Pentose phosphate cycle) (M00004)
PRPP biosynthesis, ribose-5P => PRPP (M00005)
Pentose phosphate pathway, oxidative phase, glucose-6P => ribulose-5P (M00006)
Glycolysis (Embden-Meyerhof pathway), glucose => pyruvate (M00001)
Pentose phosphate pathway, non-oxidative phase, fructose-6P => ribose-5P (M00007)
Citrate cycle (TCA cycle, Krebs cycle) (M00009)
Proline biosynthesis, glutamate => proline (M00015)
Lysine biosynthesis, succinyl-DAP pathway, aspartate => lysine (M00016)
Threonine biosynthesis, aspartate => homoserine => threonine (M00018)
Coenzyme A biosynthesis, pantothenate => CoA (M00120)
C5 isoprenoid biosynthesis, non-mevalonate pathway (M00096)
Cytochrome bc1 complex respiratory unit (M00151)
Cytochrome c oxidase, prokaryotes (M00155)
UDP-Glc biosynthesis, Glc => UDP-Glc (M00549)
Glycine cleavage system (M00621)
Galactose degradation, Leloir pathway, galactose => alpha-D-glucose-1P (M00632)
UDP-Gal biosynthesis, Gal => UDP-Gal (M00554)
Isoleucine biosynthesis, threonine => 2-oxobutanoate => isoleucine (M00570)
F-type ATPase, prokaryotes and chloroplasts (M00157)
Phosphate acetyltransferase-acetate kinase pathway, acetyl-CoA => acetate (M00579)
Leucine biosynthesis, 2-oxoisovalerate => 2-oxoisocaproate (M00432)
Pyruvate oxidation, pyruvate => acetyl-CoA (M00307)
Arginine biosynthesis, ornithine => arginine (M00844)
dTDP-L-Rha biosynthesis, Glc-1P => dTDP-L-Rha (M00793)
Lipoic acid biosynthesis, plants and bacteria, octanoyl-ACP => dihydrolipoyl-E2/H (M00881)
Pyrimidine deoxyribonucleotide biosynthesis, UDP => dTTP (M00938)
Proline degradation, proline => glutamate (M00970)
UDP-GlcNAc biosynthesis, prokaryotes, Fru-6P => UDP-GlcNAc (M00909)
Pyridoxal phosphate biosynthesis, R5P + glyceraldehyde-3P + glutamine => pyridoxal-P (M00916)
UDP-MurNAc biosynthesis, Fru-6P => UDP-MurNAc (M00995)
UDP-ManNAcA biosynthesis, UDP-GlcNAc => UDP-ManNAcA (M01014)
UDP-Galf biosynthesis, UDP-Glc => UDP-Galf (M01004)
Methylcitrate cycle (M00982)
GDP-Man biosynthesis, Fru-6P => GDP-Man (M01000)
